Phenylalanine, tyrosine and tryptophan biosynthesis in an organism or community that the file does not name
Subsystem of 13568_2018_635_MOESM2_ESM (zoey-rw/soil_microbe_GEMs), a genome-scale metabolic model of an organism or community that the file does not name. It holds 19 reactions and 13 genes.
The model file names no subsystems; reactions are grouped by the subsystem or pathway that their identifiers have in BiGG, VMH, KEGG or MetaCyc, so a group may be only a fragment of its pathway.

1. 2-methyl-4-amino-5-hydroxymethylpyrimidine-diphosphate:4-methyl-5-(2-phosphoethyl)-thiazole 2-methyl-4-aminopyridine-5-methenyltransferase (R01731), EC 2.6.1.57, 2.6.1.78
   Oxaloacetate + Pretyrosine <=> L-Aspartate + Prephenate  (cytoplasm)
   Genes: Nmar_0546

2. Prephenate hydro-lyase (decarboxylating) (R01373), EC 4.2.1.51, 4.2.1.91
   Prephenate => CO2 + H2O + Phenylpyruvate  (cytoplasm)
   Genes: Nmar_1567

3. Chorismate pyruvatemutase (R01715), EC 5.4.99.5
   Chorismate <=> Prephenate  (cytoplasm)

4. Prephenate:NAD + oxidoreductase(decarboxylating) (R01728), EC 1.3.1.12
   NAD + Prephenate => p-hydroxyphenylpyruvate + CO2 + H+ + NADH  (cytoplasm)

5. L-serine hydro-lyase (adding indole; L-tryptophan-forming) (R00674), EC 4.2.1.20, 4.2.1.122
   H2O + L-Tryptophan => L-Serine + indol  (cytoplasm)
   Genes: Nmar_0916 and Nmar_0915

6. (1S,2R)-1-C-(indol-3-yl)glycerol 3-phosphate D-glyceraldehyde-3-phosphate-lyase (R02340), EC 4.1.2.8, 4.2.1.20
   indol + Glyceraldehyde3-phosphate => Indoleglycerol phosphate  (cytoplasm)
   Genes: Nmar_0916 and Nmar_0915

7. L-arogenate hydro-lyase (decarboxylating; L-phenylalanine-forming) (R00691), EC 4.2.1.51, 4.2.1.91
   Pretyrosine => CO2 + H2O + L-Phenylalanine  (cytoplasm)
   Genes: Nmar_1567

8. ATP:shikimate 3-phosphotransferase (R02412), EC 2.7.1.71
   ATP + Shikimate => ADP + 3-phosphoshikimate  (cytoplasm)
   Genes: Nmar_0549

9. Phosphoenolpyruvate:3-phosphoshikimate 5-O-(1-carboxyvinyl)-transferase (R03460), EC 2.5.1.19
   Phosphoenolpyruvate + 3-phosphoshikimate => Phosphate + 5-O--1-Carboxyvinyl-3-phosphoshikimate  (cytoplasm)
   Genes: Nmar_0548

10. 5-O-(1-Carboxyvinyl)-3-phosphoshikimate phosphate-lyase (chorismate-forming) (R01714), EC 4.2.3.5
   5-O--1-Carboxyvinyl-3-phosphoshikimate => Phosphate + Chorismate  (cytoplasm)
   Genes: Nmar_0547

11. chorismate pyruvate-lyase (amino-accepting; anthranilate-forming) (R00985), EC 4.1.3.27
   H2O + Pyruvate + Anthranilate <=> NH3 + Chorismate  (cytoplasm)
   Genes: Nmar_0912 and Nmar_0911

12. Chorismate pyruvate-lyase (amino-accepting) (R00986), EC 4.1.3.27
   L-Glutamine + Chorismate => Pyruvate + L-Glutamate + Anthranilate  (cytoplasm)
   Genes: Nmar_0912 and Nmar_0911

13. N-(5-Phospho-D-ribosyl)anthranilate:pyrophosphate phosphoribosyl-transferase (R01073), EC 2.4.2.18
   PRPP + Anthranilate => PPi + N-5-phosphoribosyl-anthranilate  (cytoplasm)
   Genes: Nmar_0913

14. N-(5-Phospho-beta-D-ribosyl)anthranilate ketol-isomerase (R03509), EC 5.3.1.24
   N-5-phosphoribosyl-anthranilate => 1-(2-carboxyphenylamino)-1-deoxyribulose 5-phosphate  (cytoplasm)
   Genes: Nmar_0914

15. 1-(2-Carboxyphenylamino)-1-deoxy-D-ribulose-5-phosphate carboxy-lyase(cyclizing) (R03508), EC 4.1.1.48
   1-(2-carboxyphenylamino)-1-deoxyribulose 5-phosphate => CO2 + H2O + Indoleglycerol phosphate  (cytoplasm)
   Genes: Nmar_0914

16. Shikimate:NADP + 3-oxidoreductase (R02413), EC 1.1.1.25, 1.1.1.282
   NADP + Shikimate <=> H+ + NADPH + 3-Dehydroshikimate  (cytoplasm)
   Genes: Nmar_0550

17. 3-Dehydroquinate hydro-lyase (R03084), EC 4.2.1.10
   5-Dehydroquinate <=> H2O + 3-Dehydroshikimate  (cytoplasm)
   Genes: Nmar_0551

18. Phosphoenolpyruvate:D-erythrose-4-phosphate (R01826), EC 2.5.1.54, 4.1.2.15
   H2O + Phosphoenolpyruvate + D-Erythrose4-phosphate <=> Phosphate + H+ + DAHP  (cytoplasm)

19. 2-Dehydro-3-deoxy-D-arabino-heptonate 7-phosphate phosphate-lyase (R03083), EC 4.2.3.4, 4.6.1.3
   DAHP => Phosphate + H+ + 5-Dehydroquinate  (cytoplasm)